Nwino SBML fbc format (chaplenf/microBiome-v2.1): Reactions with no subsystem (part 3 of 3)
Organism: an organism or community that the file does not name
353 reactions and 191 genes.

232. Phosphatidylserine syntase (n-C16:0), EC 2.7.8.8
   L-Serine + CDP-1,2-dihexadecanoylglycerol => CMP + H+ + phosphatidylserine dihexadecanoyl  (cytosol)
   Genes: peg__SBML_DOT__1997 [peg_._1997]

233. Phosphatidylserine decarboxylase (n-C16:0), EC 4.1.1.65
   2 H+ + phosphatidylserine dihexadecanoyl <=> CO2 + phosphatidylethanolamine dihexadecanoyl  (cytosol)
   Genes: peg__SBML_DOT__1996 [peg_._1996]

234. FACOAL150(anteiso), EC 6.2.1.3
   ATP + CoA + H+ + fa4 => PPi + AMP + fa4coa  (cytosol)

235. FACOAL150(ISO), EC 6.2.1.3
   ATP + CoA + H+ + fa3 => PPi + AMP + fa3coa  (cytosol)

236. FACOAL160(ISO), EC 6.2.1.3
   ATP + CoA + H+ + fa6 => PPi + AMP + fa6coa  (cytosol)

237. FACOAL170(anteiso), EC 6.2.1.3
   ATP + CoA + H+ + fa12 => PPi + AMP + fa12coa  (cytosol)

238. FACOAL170(ISO), EC 6.2.1.3
   ATP + CoA + H+ + fa11 => PPi + AMP + fa11coa  (cytosol)

239. isochorismate:2-oxoglutarate:cyclodienyltransferase(decarboxylating,, EC 2.5.1.64, 4.1.1.71, 4.1.3.-
   2-Oxoglutarate + H+ + Isochorismate => CO2 + Pyruvate + SHCHC  (cytosol)

240. Maintenance
   H2O + ATP => ADP + Phosphate  (cytosol)

241. Protein biosynthesis
   => Protein biosynthesis  (cytosol)
   Genes: peg__SBML_DOT__2159 [peg_._2159] and peg__SBML_DOT__2227 [peg_._2227] and peg__SBML_DOT__2228 [peg_._2228] and peg__SBML_DOT__1990 [peg_._1990] and peg__SBML_DOT__2442 [peg_._2442] and peg__SBML_DOT__63 [peg_._63] and peg__SBML_DOT__64 [peg_._64] and peg__SBML_DOT__65 [peg_._65] and peg__SBML_DOT__66 [peg_._66] and peg__SBML_DOT__1571 [peg_._1571] and peg__SBML_DOT__2508 [peg_._2508] and peg__SBML_DOT__2509 [peg_._2509] and peg__SBML_DOT__2827 [peg_._2827] and peg__SBML_DOT__1448 [peg_._1448] and peg__SBML_DOT__686 [peg_._686] and peg__SBML_DOT__2049 [peg_._2049] and peg__SBML_DOT__105 [peg_._105] and peg__SBML_DOT__1491 [peg_._1491] and peg__SBML_DOT__938 [peg_._938] and peg__SBML_DOT__1373 [peg_._1373] and peg__SBML_DOT__1375 [peg_._1375] and peg__SBML_DOT__2433 [peg_._2433] and peg__SBML_DOT__2215 [peg_._2215] and peg__SBML_DOT__2216 [peg_._2216] and peg__SBML_DOT__2217 [peg_._2217] and peg__SBML_DOT__2102 [peg_._2102] and peg__SBML_DOT__2036 [peg_._2036] and peg__SBML_DOT__1512 [peg_._1512] and peg__SBML_DOT__1462 [peg_._1462] and peg__SBML_DOT__1463 [peg_._1463] and peg__SBML_DOT__1312 [peg_._1312] and peg__SBML_DOT__1353 [peg_._1353] and peg__SBML_DOT__1355 [peg_._1355] and peg__SBML_DOT__1266 [peg_._1266] and peg__SBML_DOT__24 [peg_._24] and peg__SBML_DOT__2791 [peg_._2791] and peg__SBML_DOT__2991 [peg_._2991] and peg__SBML_DOT__3072 [peg_._3072] and peg__SBML_DOT__2250 [peg_._2250] and peg__SBML_DOT__3083 [peg_._3083] and peg__SBML_DOT__2131 [peg_._2131] and peg__SBML_DOT__577 [peg_._577] and peg__SBML_DOT__2863 [peg_._2863] and peg__SBML_DOT__1719 [peg_._1719] and peg__SBML_DOT__551 [peg_._551] and peg__SBML_DOT__2858 [peg_._2858] and peg__SBML_DOT__1474 [peg_._1474] and peg__SBML_DOT__1350 [peg_._1350] and peg__SBML_DOT__1351 [peg_._1351] and peg__SBML_DOT__1389 [peg_._1389] and peg__SBML_DOT__188 [peg_._188] and peg__SBML_DOT__1610 [peg_._1610] and peg__SBML_DOT__2231 [peg_._2231] and peg__SBML_DOT__2232 [peg_._2232] and peg__SBML_DOT__2233 [peg_._2233] and peg__SBML_DOT__2234 [peg_._2234] and peg__SBML_DOT__2235 [peg_._2235] and peg__SBML_DOT__1333 [peg_._1333] and peg__SBML_DOT__1334 [peg_._1334] and peg__SBML_DOT__1335 [peg_._1335] and peg__SBML_DOT__1336 [peg_._1336] and peg__SBML_DOT__1337 [peg_._1337] and peg__SBML_DOT__1338 [peg_._1338] and peg__SBML_DOT__1339 [peg_._1339] and peg__SBML_DOT__1340 [peg_._1340] and peg__SBML_DOT__1341 [peg_._1341] and peg__SBML_DOT__1342 [peg_._1342] and peg__SBML_DOT__1343 [peg_._1343] and peg__SBML_DOT__1344 [peg_._1344] and peg__SBML_DOT__1345 [peg_._1345] and peg__SBML_DOT__1346 [peg_._1346] and peg__SBML_DOT__1347 [peg_._1347] and peg__SBML_DOT__1348 [peg_._1348] and peg__SBML_DOT__131 [peg_._131] and peg__SBML_DOT__132 [peg_._132]

242. DNA replication
   => DNA replication  (cytosol)
   Genes: (peg__SBML_DOT__2050 [peg_._2050] and peg__SBML_DOT__1640 [peg_._1640] and peg__SBML_DOT__838 [peg_._838] and peg__SBML_DOT__119 [peg_._119] and peg__SBML_DOT__1764 [peg_._1764] and peg__SBML_DOT__2340 [peg_._2340] and peg__SBML_DOT__107 [peg_._107] and peg__SBML_DOT__2551 [peg_._2551] and peg__SBML_DOT__2144 [peg_._2144] and peg__SBML_DOT__1126 [peg_._1126] and peg__SBML_DOT__1254 [peg_._1254] and peg__SBML_DOT__1714 [peg_._1714] and peg__SBML_DOT__1716 [peg_._1716] and peg__SBML_DOT__1874 [peg_._1874] and peg__SBML_DOT__1413 [peg_._1413] and peg__SBML_DOT__2636 [peg_._2636] and peg__SBML_DOT__1116 [peg_._1116]) or (peg__SBML_DOT__1234 [peg_._1234] and peg__SBML_DOT__1640 [peg_._1640] and peg__SBML_DOT__838 [peg_._838] and peg__SBML_DOT__119 [peg_._119] and peg__SBML_DOT__1764 [peg_._1764] and peg__SBML_DOT__2340 [peg_._2340] and peg__SBML_DOT__107 [peg_._107] and peg__SBML_DOT__2551 [peg_._2551] and peg__SBML_DOT__2144 [peg_._2144] and peg__SBML_DOT__1126 [peg_._1126] and peg__SBML_DOT__1254 [peg_._1254] and peg__SBML_DOT__1714 [peg_._1714] and peg__SBML_DOT__1716 [peg_._1716] and peg__SBML_DOT__1874 [peg_._1874] and peg__SBML_DOT__1413 [peg_._1413] and peg__SBML_DOT__2636 [peg_._2636] and peg__SBML_DOT__1116 [peg_._1116]) or (peg__SBML_DOT__2939 [peg_._2939] and peg__SBML_DOT__1640 [peg_._1640] and peg__SBML_DOT__838 [peg_._838] and peg__SBML_DOT__119 [peg_._119] and peg__SBML_DOT__1764 [peg_._1764] and peg__SBML_DOT__2340 [peg_._2340] and peg__SBML_DOT__107 [peg_._107] and peg__SBML_DOT__2551 [peg_._2551] and peg__SBML_DOT__2144 [peg_._2144] and peg__SBML_DOT__1126 [peg_._1126] and peg__SBML_DOT__1254 [peg_._1254] and peg__SBML_DOT__1714 [peg_._1714] and peg__SBML_DOT__1716 [peg_._1716] and peg__SBML_DOT__1874 [peg_._1874] and peg__SBML_DOT__1413 [peg_._1413] and peg__SBML_DOT__2636 [peg_._2636] and peg__SBML_DOT__1116 [peg_._1116])

243. RNA transcription
   => RNA transcription  (cytosol)
   Genes: peg__SBML_DOT__2339 [peg_._2339] and peg__SBML_DOT__2218 [peg_._2218] and peg__SBML_DOT__2219 [peg_._2219] and peg__SBML_DOT__1160 [peg_._1160] and peg__SBML_DOT__20 [peg_._20] and peg__SBML_DOT__2584 [peg_._2584] and peg__SBML_DOT__3082 [peg_._3082] and peg__SBML_DOT__1352 [peg_._1352] and peg__SBML_DOT__278 [peg_._278] and peg__SBML_DOT__2860 [peg_._2860] and peg__SBML_DOT__2580 [peg_._2580]

244. Amylomaltase (maltohexaose), EC 2.4.1.25
   Maltose + Maltohexaose <=> D-Glucose + Maltoheptaose  (cytosol)
   Genes: peg__SBML_DOT__1972 [peg_._1972]

245. LPS heptose kinase I (LPS core synthesis)
   ATP + heptosyl-heptosyl-kdo2-lipidA <=> ADP + phospho-heptosyl-heptosyl-kdo2-lipidA  (cytosol)
   Genes: INITIAL_GAP_FILLING

246. heptosyltransferase III (LPS core synthesis)
   ADP-L-glycero-D-manno-heptose + phospho-heptosyl-heptosyl-kdo2-lipidA <=> ADP + heptosyl-phospho-heptosyl-heptosyl-kdo2-lipidA  (cytosol)
   Genes: INITIAL_GAP_FILLING

247. LPS heptose kinase II (LPS core synthesis)
   ATP + heptosyl-phospho-heptosyl-heptosyl-kdo2-lipidA <=> ADP + phospho-heptosyl-phospho-heptosyl-heptosyl-kdo2-lipidA  (cytosol)
   Genes: INITIAL_GAP_FILLING

248. 3-deoxy-D-manno-octulosonic acid transferase III (LPS core biosynthesis)
   CMP-KDO + phospho-heptosyl-phospho-heptosyl-heptosyl-kdo2-lipidA <=> CMP + kdo-phospho-heptosyl-phospho-heptosyl-heptosyl-kdo2-lipidA  (cytosol)
   Genes: INITIAL_GAP_FILLING

249. rhamnosyltransferase I (LPS core biosynthesis)
   dTDP-rhamnose + kdo-phospho-heptosyl-phospho-heptosyl-heptosyl-kdo2-lipidA <=> dTDP + inner core oligosaccharide lipid A  (cytosol)
   Genes: INITIAL_GAP_FILLING

250. NAD kinase (dTTP), EC 2.7.1.23
   NAD + TTP <=> NADP + dTDP  (cytosol)
   Genes: peg__SBML_DOT__2204 [peg_._2204]

251. glucosyltransferase I (LPS core synthesis)
   UDP-glucose + inner core oligosaccharide lipid A <=> UDP + glucosyl-inner core oligosaccharide lipid A  (cytosol)
   Genes: INITIAL_GAP_FILLING

252. galactosyltransferase I (LPS core synthesis)
   UDP-glucose + glucosyl-inner core oligosaccharide lipid A <=> UDP + galactosyl-glucosyl-inner core oligosaccharide lipid A  (cytosol)
   Genes: INITIAL_GAP_FILLING

253. glucosyltransferase II (LPS core synthesis)
   UDP-glucose + galactosyl-glucosyl-inner core oligosaccharide lipid A <=> UDP + glucosyl-galactosyl-glucosyl-inner core oligosaccharide lipid A  (cytosol)
   Genes: INITIAL_GAP_FILLING

254. glucosyltransferase III (LPS core synthesis)
   UDP-glucose + glucosyl-galactosyl-glucosyl-inner core oligosaccharide lipid A <=> UDP + glucosyl-glucosyl-galactosyl-glucosyl-inner core oligosaccharide lipid A  (cytosol)
   Genes: INITIAL_GAP_FILLING

255. heptosyltransferase IV (LPS core synthesis)
   ADP-L-glycero-D-manno-heptose + glucosyl-glucosyl-galactosyl-glucosyl-inner core oligosaccharide lipid A <=> ADP + core oligosaccharide lipid A  (cytosol)
   Genes: INITIAL_GAP_FILLING

256. rxn04133
   H2O + 5-Hydroxyisourate => CO2 + Allantoin  (cytosol)
   Genes: none (spontaneous)

257. rxn04132
   H2O + 5-Hydroxyisourate => CO2 + (R)-Allantoin  (cytosol)
   Genes: none (spontaneous)

258. FMNH2-dependent monooxygenase (butanesulfonate), EC 1.14.14.5
   O2 + FMNH2 + butanesulfonate => H2O + FMN + Sulfite + Butanal  (cytosol)
   Genes: peg__SBML_DOT__376 [peg_._376]

259. Adenosine 3',5'-bisphosphate 3'(2')-phosphohydrolase, EC 3.1.3.7
   H2O + Adenosine 3-5-bisphosphate => Phosphate + AMP + H+  (cytosol)
   Genes: peg__SBML_DOT__209 [peg_._209]

260. (S)-2-methylbutanoyl-CoA:oxygen 2,3-oxidoreductase, EC 1.3.99.2
   O2 + 2 2-Methylbutyryl-CoA => 2 H2O + 2 Tiglyl-CoA  (cytosol)
   Genes: peg__SBML_DOT__150 [peg_._150] or peg__SBML_DOT__3004 [peg_._3004]

261. (S)-2-methylbutanoyl-CoA:acceptor 2,3-oxidoreductase, EC 1.3.99.12
   FAD + 2-Methylbutyryl-CoA <=> FADH2 + Tiglyl-CoA  (cytosol)
   Genes: peg__SBML_DOT__1913 [peg_._1913]

262. Sulfate adenyltransferase
   H2O + ATP + GTP + Sulfate <=> Phosphate + PPi + GDP + APS  (cytosol)
   Genes: peg__SBML_DOT__2843 [peg_._2843] and peg__SBML_DOT__2844 [peg_._2844]

263. APSPTi, EC 1.8.4.10
   APS + trdrd => AMP + Sulfite + trdox  (cytosol)
   Genes: peg__SBML_DOT__2841 [peg_._2841]

264. adenylate kinase (Inorganic triphosphate)
   AMP + H+ + Triphosphate <=> ADP + PPi  (cytosol)
   Genes: peg__SBML_DOT__1388 [peg_._1388]

265. 4a-hydroxytetrahydrobiopterin hydro-lyase, EC 4.2.1.96
   4a-Hydroxytetrahydrobiopterin <=> H2O + Dihydrobiopterin  (cytosol)
   Genes: peg__SBML_DOT__2889 [peg_._2889]

266. isotetradecanoyl-phosphatidate cytidylyltransferase, EC 2.7.7.41
   CTP + 1,2-diisotetradecanoyl-sn-glycerol 3-phosphate <=> PPi + CDP-1,2-diisotetradecanoylglycerol  (cytosol)
   Genes: peg__SBML_DOT__2045 [peg_._2045]

267. isotetradecanoyl-CDPdiacylglycerol-serine O-phosphatidyltransferase, EC 2.7.8.8
   L-Serine + CDP-1,2-diisotetradecanoylglycerol => CMP + H+ + Diisotetradecanoylphosphatidylserine  (cytosol)
   Genes: peg__SBML_DOT__1997 [peg_._1997]

268. isotetradecanoyl-phosphatidylserine decarboxylase, EC 4.1.1.65
   2 H+ + Diisotetradecanoylphosphatidylserine <=> CO2 + Diisotetradecanoylphosphatidylethanolamine  (cytosol)
   Genes: peg__SBML_DOT__1996 [peg_._1996]

269. acyl-CoA dehydrogenase (decanoyl-CoA)
   NADH + H+ + (2E)-Decenoyl-CoA => NAD + Decanoyl-CoA  (cytosol)
   Genes: peg__SBML_DOT__150 [peg_._150] or peg__SBML_DOT__3004 [peg_._3004]

270. hydrogen peroxide reductase (thioredoxin), EC 1.11.1.-
   H2O2 + trdrd => 2 H2O + trdox  (cytosol)
   Genes: peg__SBML_DOT__49 [peg_._49]

271. Dihydrolipoamide:NAD+ oxidoreductase, EC 1.8.1.4
   NAD + Dihydrolipoamide <=> NADH + H+ + Lipoamide  (cytosol)
   Genes: peg__SBML_DOT__117 [peg_._117] or peg__SBML_DOT__1725 [peg_._1725]

272. 4-amino-5-hydroxymethyl-2-methylpyrimidine synthetase
   H2O + AIR <=> 0.5 O2 + Phosphate + 2 H+ + Glycolaldehyde + Toxopyrimidine  (cytosol)
   Genes: peg__SBML_DOT__2367 [peg_._2367]

273. Undecaprenyl-diphospho-N-acetylmuramoyl-(N-acetylglucosamine)-, EC 6.3.1.2
   ATP + NH3 + Undecaprenyl-diphospho-N-acetylmuramoyl--N-acetylglucosamine-L-ala-D-glu-meso-2-6-diaminopimeloyl-D-ala-D-ala => ADP + Phosphate + H+ + Undecaprenyl-diphospho-N-acetylmuramoyl-(N-acetylglucosamine)-L-alanyl-D-glutaminyl-meso-2,6-diaminopimeloyl-D-alanyl-D-alanine  (cytosol)
   Genes: peg__SBML_DOT__1106 [peg_._1106]

274. Glycolate oxidase
   Glycolate + Ubiquinone-8 => Glyoxalate + Ubiquinol-8  (cytosol)
   Genes: peg__SBML_DOT__394 [peg_._394] and peg__SBML_DOT__2502 [peg_._2502] and peg__SBML_DOT__2503 [peg_._2503] and peg__SBML_DOT__2504 [peg_._2504] Closed in the default model.

275. isopentadecanoyl-phosphatidate cytidylyltransferase, EC 2.7.7.41
   CTP + 1,2-diisopentadecanoyl-sn-glycerol 3-phosphate <=> PPi + CDP-1,2-diisopentadecanoylglycerol  (cytosol)
   Genes: peg__SBML_DOT__2045 [peg_._2045]

276. isopentadecanoyl-CDPdiacylglycerol-serine O-phosphatidyltransferase, EC 2.7.8.8
   L-Serine + CDP-1,2-diisopentadecanoylglycerol => CMP + H+ + Diisopentadecanoylphosphatidylserine  (cytosol)
   Genes: peg__SBML_DOT__1997 [peg_._1997]

277. isopentadecanoyl-phosphatidylserine decarboxylase, EC 4.1.1.65
   2 H+ + Diisopentadecanoylphosphatidylserine <=> CO2 + Diisopentadecanoylphosphatidylethanolamine  (cytosol)
   Genes: peg__SBML_DOT__1996 [peg_._1996]

278. FMNH2-dependent monooxygenase (ethanesulfonate)
   O2 + FMNH2 + ethanesulfonate => H2O + FMN + Acetaldehyde + Sulfite  (cytosol)
   Genes: peg__SBML_DOT__376 [peg_._376]

279. anteisopentadecanoyl-phosphatidate cytidylyltransferase, EC 2.7.7.41
   CTP + 1,2-dianteisopentadecanoyl-sn-glycerol 3-phosphate <=> PPi + CDP-1,2-dianteisopentadecanoylglycerol  (cytosol)
   Genes: peg__SBML_DOT__2045 [peg_._2045]

280. anteisopentadecanoyl-CDPdiacylglycerol-serine O-phosphatidyltransferase, EC 2.7.8.8
   L-Serine + CDP-1,2-dianteisopentadecanoylglycerol => CMP + H+ + Dianteisopentadecanoylphosphatidylserine  (cytosol)
   Genes: peg__SBML_DOT__1997 [peg_._1997]

281. anteisopentadecanoyl-phosphatidylserine decarboxylase, EC 4.1.1.65
   2 H+ + Dianteisopentadecanoylphosphatidylserine <=> CO2 + Dianteisopentadecanoylphosphatidylethanolamine  (cytosol)
   Genes: peg__SBML_DOT__1996 [peg_._1996]

282. guanylate kinase (GMP:dATP)
   dATP + GMP <=> GDP + dADP  (cytosol)
   Genes: peg__SBML_DOT__1304 [peg_._1304]

283. carbamate hydro-lyase, EC 4.2.1.104
   H2O + Cyanate => Carbamate  (cytosol)
   Genes: peg__SBML_DOT__2117 [peg_._2117]

284. MECDPDH
   NADH + H+ + 2-C-methyl-D-erythritol2-4-cyclodiphosphate => H2O + NAD + 1-Hydroxy-2-methyl-2-butenyl 4-diphosphate  (cytosol)
   Genes: peg__SBML_DOT__185 [peg_._185]

285. 2-octaprenyl-6-methoxyphenol hydroxylase
   O2 + 2-Octaprenyl-6-methoxyphenol => H2O + 2-Octaprenyl-6-methoxy-1,4-benzoquinone  (cytosol)
   Genes: peg__SBML_DOT__1700 [peg_._1700] or peg__SBML_DOT__93 [peg_._93]

286. Undecaprenyl-diphospho-N-acetylmuramoyl-(N-acetylglucosamine)-, EC 6.3.1.2
   ATP + NH3 + Undecaprenyl-diphospho-N-acetylmuramoyl-(N-acetylglucosamine)-L-alanyl-D-glutamyl-L-lysyl-D-alanyl-D-alanine => ADP + Phosphate + H+ + Undecaprenyl-diphospho-N-acetylmuramoyl-(N-acetylglucosamine)-L-alanyl-D-glutaminyl-L-lysyl-D-alanyl-D-alanine  (cytosol)
   Genes: peg__SBML_DOT__1106 [peg_._1106]

287. NCAIR synthetase and NCAIR mutase
   ATP + H2CO3 + AIR => ADP + Phosphate + H+ + 5'-Phosphoribosyl-4-carboxy-5-aminoimidazole  (cytosol)
   Genes: peg__SBML_DOT__940 [peg_._940] and peg__SBML_DOT__941 [peg_._941]

288. 3-Hydroxy-2-methylpropanoate:NAD+ oxidoreductase, EC 1.1.1.31
   NAD + 3-Hydroxyisobutyrate <=> NADH + H+ + 3-Oxo-2-methylpropanoate  (cytosol)
   Genes: peg__SBML_DOT__1911 [peg_._1911] or peg__SBML_DOT__3002 [peg_._3002] or peg__SBML_DOT__990 [peg_._990]

289. 2-Methyl-3-oxopropanoate:NAD+ oxidoreductase (CoA-propanoylating), EC 1.2.1.27
   NAD + CoA + 3-Oxo-2-methylpropanoate <=> NADH + CO2 + Propionyl-CoA  (cytosol)
   Genes: peg__SBML_DOT__1914 [peg_._1914]

290. acyl-CoA dehydrogenase (octanoyl-CoA)
   NADH + H+ + (2E)-Octenoyl-CoA => NAD + Octanoyl-CoA  (cytosol)
   Genes: peg__SBML_DOT__150 [peg_._150] or peg__SBML_DOT__3004 [peg_._3004]

291. isohexadecanoyl-phosphatidate cytidylyltransferase, EC 2.7.7.41
   CTP + 1,2-diisohexadecanoyl-sn-glycerol 3-phosphate <=> PPi + CDP-1,2-diisohexadecanoylglycerol  (cytosol)
   Genes: peg__SBML_DOT__2045 [peg_._2045]

292. isohexadecanoyl-CDPdiacylglycerol-serine O-phosphatidyltransferase, EC 2.7.8.8
   L-Serine + CDP-1,2-diisohexadecanoylglycerol => CMP + H+ + Diisohexadecanoylphosphatidylserine  (cytosol)
   Genes: peg__SBML_DOT__1997 [peg_._1997]

293. isohexadecanoyl-phosphatidylserine decarboxylase, EC 4.1.1.65
   2 H+ + Diisohexadecanoylphosphatidylserine <=> CO2 + Diisohexadecanoylphosphatidylethanolamine  (cytosol)
   Genes: peg__SBML_DOT__1996 [peg_._1996]

294. aminopeptidase
   H2O + gly-pro-L => Glycine + H+ + L-Proline  (cytosol)
   Genes: peg__SBML_DOT__1297 [peg_._1297] or peg__SBML_DOT__763 [peg_._763] or peg__SBML_DOT__805 [peg_._805]

295. CDP-diacylglycerol synthetase (n-C14:0), EC 2.7.7.41
   CTP + 1,2-ditetradecanoyl-sn-glycerol 3-phosphate <=> PPi + CDP-1,2-ditetradecanoylglycerol  (cytosol)
   Genes: peg__SBML_DOT__2045 [peg_._2045]

296. Phosphatidylserine syntase (n-C14:0), EC 2.7.8.8
   L-Serine + CDP-1,2-ditetradecanoylglycerol => CMP + H+ + phosphatidylserine ditetradecanoyl  (cytosol)
   Genes: peg__SBML_DOT__1997 [peg_._1997]

297. Phosphatidylserine decarboxylase (n-C14:0), EC 4.1.1.65
   2 H+ + phosphatidylserine ditetradecanoyl <=> CO2 + phosphatidylethanolamine ditetradecanoyl  (cytosol)
   Genes: peg__SBML_DOT__1996 [peg_._1996]

298. 3-Oxooctodecanoyl-ACP:malonyl-[acyl-carrier-protein] C-acyltransferase (decarboxylating), EC 2.3.1.0
   H+ + hexadecanoyl-acp + Malonyl-acyl-carrierprotein- => CO2 + ACP + 3-Oxooctodecanoyl-ACP  (cytosol)
   Genes: peg__SBML_DOT__1307 [peg_._1307] and peg__SBML_DOT__1406 [peg_._1406]

299. 3-Hydroxyoctodecanoyl-ACP:NADP+ oxidoreductase, EC 1.1.1.0
   NADPH + H+ + 3-Oxooctodecanoyl-ACP <=> NADP + 3-Hydroxyoctodecanoyl-ACP  (cytosol)
   Genes: peg__SBML_DOT__1309 [peg_._1309]

300. trans-Octodec-2-enoyl-ACP hydro-lyase, EC 4.2.1.0
   3-Hydroxyoctodecanoyl-ACP <=> H2O + trans-Octodec-2-enoyl-ACP  (cytosol)
   Genes: peg__SBML_DOT__2007 [peg_._2007] or peg__SBML_DOT__2041 [peg_._2041]

301. trans-Octodec-2-enoyl-ACP:NAD+ oxidoreductase (A-specific), EC 1.3.1.0
   NADH + H+ + trans-Octodec-2-enoyl-ACP => NAD + Octodecanoyl-ACP  (cytosol)
   Genes: peg__SBML_DOT__29 [peg_._29]

302. CDP-diacylglycerol synthetase (n-C12:0), EC 2.7.7.41
   CTP + 1,2-didodecanoyl-sn-glycerol 3-phosphate <=> PPi + CDP-1,2-didodecanoylglycerol  (cytosol)
   Genes: peg__SBML_DOT__2045 [peg_._2045]

303. Phosphatidylserine syntase (n-C12:0), EC 2.7.8.8
   L-Serine + CDP-1,2-didodecanoylglycerol => CMP + H+ + phosphatidylserine didodecanoyl  (cytosol)
   Genes: peg__SBML_DOT__1997 [peg_._1997]

304. Phosphatidylserine decarboxylase (n-C12:0), EC 4.1.1.65
   2 H+ + phosphatidylserine didodecanoyl <=> CO2 + phosphatidylethanolamine didodecanoyl  (cytosol)
   Genes: peg__SBML_DOT__1996 [peg_._1996]

305. FMN-dependent monooxygenase (hexanesulfonate)
   O2 + FMNH2 + hexanesulfonate => H2O + FMN + Sulfite + hexanal  (cytosol)
   Genes: peg__SBML_DOT__376 [peg_._376]

306. acyl-CoA dehydrogenase (dodecanoyl-CoA)
   NADH + H+ + (2E)-Dodecenoyl-CoA => NAD + Lauroyl-CoA  (cytosol)
   Genes: peg__SBML_DOT__150 [peg_._150] or peg__SBML_DOT__3004 [peg_._3004]

307. 2-Acetolactate methylmutase, EC 5.4.99.3
   ALCTT <=> 2-Oxo-3-hydroxyisovalerate  (cytosol)
   Genes: peg__SBML_DOT__2578 [peg_._2578]

308. FMNH2-dependent monooxygenase, EC 1.14.14.5
   O2 + FMNH2 + Isethionate => H2O + FMN + Sulfite + Glycolaldehyde  (cytosol)
   Genes: peg__SBML_DOT__376 [peg_._376]

309. acyl-CoA dehydrogenase (hexadecanoyl-CoA)
   NADH + H+ + (2E)-Hexadecenoyl-CoA => NAD + Palmitoyl-CoA  (cytosol)
   Genes: peg__SBML_DOT__150 [peg_._150] or peg__SBML_DOT__3004 [peg_._3004]

310. PPTT, EC 2.5.1.-, 2.5.1.33
   Isopentenyldiphosphate + pendp => PPi + all-trans-Hexaprenyl diphosphate  (cytosol)
   Genes: peg__SBML_DOT__186 [peg_._186]

311. trans-hexaprenyltranstransferase, EC 2.5.1.-, 2.5.1.30
   Isopentenyldiphosphate + all-trans-Hexaprenyl diphosphate => PPi + all-trans-Heptaprenyl diphosphate  (cytosol)
   Genes: peg__SBML_DOT__186 [peg_._186]

312. rxn12008, EC 2.5.1.-
   Isopentenyldiphosphate + all-trans-Heptaprenyl diphosphate => PPi + Farnesylfarnesylgeraniol  (cytosol)
   Genes: peg__SBML_DOT__186 [peg_._186]

313. CDP-diacylglycerol synthetase (n-C14:1), EC 2.7.7.41
   CTP + 1,2-ditetradec-7-enoyl-sn-glycerol 3-phosphate <=> PPi + CDP-1,2-ditetradec-7-enoylglycerol  (cytosol)
   Genes: peg__SBML_DOT__2045 [peg_._2045]

314. Phosphatidylserine syntase (n-C14:1), EC 2.7.8.8
   L-Serine + CDP-1,2-ditetradec-7-enoylglycerol => CMP + H+ + phosphatidylserine ditetradec-7-enoyl  (cytosol)
   Genes: peg__SBML_DOT__1997 [peg_._1997]

315. Phosphatidylserine decarboxylase (n-C14:1), EC 4.1.1.65
   2 H+ + phosphatidylserine ditetradec-7-enoyl <=> CO2 + phosphatidylethanolamine ditetradec-7-enoyl  (cytosol)
   Genes: peg__SBML_DOT__1996 [peg_._1996]

316. citrate hydro-lyase, EC 4.2.1.3
   Citrate <=> Isocitrate  (cytosol)
   Genes: peg__SBML_DOT__792 [peg_._792]

317. FMN-dependent monooxygenase (taurine), EC 1.14.14.5
   O2 + Taurine + FMNH2 => H2O + FMN + Sulfite + Aminoacetaldehyde  (cytosol)
   Genes: peg__SBML_DOT__376 [peg_._376]

318. FMNH2-dependent monooxygenase (sulfoacetate)
   O2 + FMNH2 + Sulfoacetate => H2O + Glyoxalate + FMN + Sulfite  (cytosol)
   Genes: peg__SBML_DOT__376 [peg_._376]

319. Lysophospholipase L1 (2-acylglycerophosphoethanolamine, n-C18:0) (periplasm), EC 3.1.1.5
   H2O + H+ + L-2-Lysophosphatidylethanolamine => Glycerophosphoethanolamine + ocdca  (cytosol)
   Genes: peg__SBML_DOT__2754 [peg_._2754]

320. succinate dehyrdogenase
   FADH2 + Ubiquinone-8 => FAD + Ubiquinol-8  (cytosol)
   Genes: peg__SBML_DOT__2877 [peg_._2877] and peg__SBML_DOT__2878 [peg_._2878] and peg__SBML_DOT__2879 [peg_._2879] and peg__SBML_DOT__2880 [peg_._2880]

321. acyl-CoA dehydrogenase (tetradecanoyl-CoA)
   NADH + H+ + (2E)-Tetradecenoyl-CoA => NAD + Myristoyl-CoA  (cytosol)
   Genes: peg__SBML_DOT__150 [peg_._150] or peg__SBML_DOT__3004 [peg_._3004]

322. NO Leaky Pipe Exchange Reaction
   NO =>  (cytosol)
   Genes: UNIVERSAL Closed in the default model.

323. Nitrous Oxide Exchange Reaction
   => Closed in the default model.

324. Nitrogen Exchange Reaction
   => Closed in the default model.

325. Dummy Reaction
   NO =>  (cytosol)
   Genes: UNIVERSAL Closed in the default model.

326. Dummy Reaction
   NO =>  (cytosol)
   Genes: UNIVERSAL Closed in the default model.

327. Dummy Reaction, EC 1.7.2.1
   NO =>  (cytosol)
   Genes: UNIVERSAL Closed in the default model.

328. Dummy Reaction
   NO =>  (cytosol)
   Genes: UNIVERSAL Closed in the default model.

329. Dummy Reaction
   NO =>  (cytosol)
   Genes: UNIVERSAL Closed in the default model.

330. Carbonate Exchange Reaction
   H2CO3 =>  (extracellular)
   Genes: peg__SBML_DOT__1917 [peg_._1917] and peg__SBML_DOT__1918 [peg_._1918]

331. DummyReaction
   NO =>  (cytosol)
   Genes: peg__SBML_DOT__1917 [peg_._1917] and peg__SBML_DOT__1918 [peg_._1918] Closed in the default model.

332. DummyReaction
   NO =>  (cytosol)
   Genes: peg__SBML_DOT__1917 [peg_._1917] and peg__SBML_DOT__1918 [peg_._1918] Closed in the default model.

333. DummyReaction
   NO =>  (cytosol)
   Genes: peg__SBML_DOT__1917 [peg_._1917] and peg__SBML_DOT__1918 [peg_._1918] Closed in the default model.

334. DummyReaction
   NO =>  (cytosol)
   Genes: peg__SBML_DOT__1917 [peg_._1917] and peg__SBML_DOT__1918 [peg_._1918] Closed in the default model.

335. DummyReaction
   NO =>  (cytosol)
   Genes: peg__SBML_DOT__1917 [peg_._1917] and peg__SBML_DOT__1918 [peg_._1918] Closed in the default model.

336. DummyReaction
   NO =>  (cytosol)
   Genes: peg__SBML_DOT__1917 [peg_._1917] and peg__SBML_DOT__1918 [peg_._1918] Closed in the default model.

337. DummyReaction
   NO =>  (cytosol)
   Genes: peg__SBML_DOT__1917 [peg_._1917] and peg__SBML_DOT__1918 [peg_._1918] Closed in the default model.

338. DummyReaction
   NO =>  (cytosol)
   Genes: peg__SBML_DOT__1917 [peg_._1917] and peg__SBML_DOT__1918 [peg_._1918] Closed in the default model.

339. DummyReaction
   NO =>  (cytosol)
   Genes: peg__SBML_DOT__1917 [peg_._1917] and peg__SBML_DOT__1918 [peg_._1918] Closed in the default model.

340. DummyReaction
   NO =>  (cytosol)
   Genes: peg__SBML_DOT__1917 [peg_._1917] and peg__SBML_DOT__1918 [peg_._1918] Closed in the default model.

341. DummyReaction
   NO =>  (cytosol)
   Genes: peg__SBML_DOT__1917 [peg_._1917] and peg__SBML_DOT__1918 [peg_._1918] Closed in the default model.

342. DummyReaction
   NO =>  (cytosol)
   Genes: peg__SBML_DOT__1917 [peg_._1917] and peg__SBML_DOT__1918 [peg_._1918] Closed in the default model.

343. DummyReaction
   NO =>  (cytosol)
   Genes: peg__SBML_DOT__1917 [peg_._1917] and peg__SBML_DOT__1918 [peg_._1918] Closed in the default model.

344. DummyReaction
   NO =>  (cytosol)
   Genes: peg__SBML_DOT__1917 [peg_._1917] and peg__SBML_DOT__1918 [peg_._1918] Closed in the default model.

345. DummyReaction
   NO =>  (cytosol)
   Genes: peg__SBML_DOT__1917 [peg_._1917] and peg__SBML_DOT__1918 [peg_._1918] Closed in the default model.

346. DummyReaction
   NO =>  (cytosol)
   Genes: peg__SBML_DOT__1917 [peg_._1917] and peg__SBML_DOT__1918 [peg_._1918] Closed in the default model.

347. DummyReaction
   NO =>  (cytosol)
   Genes: peg__SBML_DOT__1917 [peg_._1917] and peg__SBML_DOT__1918 [peg_._1918] Closed in the default model.

348. Overall Balance
   NH3 + Nitrite => Nitrate + NO  (extracellular) Closed in the default model.

349. NO Exchange Reaction
   NO <=>  (extracellular)
   Genes: UNIVERSAL

350. b-ketoacyl synthetase (n-C16:1)
   13 NADPH + Acetyl-CoA + 19 H+ + 7 Malonyl-CoA => 6 H2O + 13 NADP + 8 CoA + 7 CO2 + hexadecenoate  (cytosol)

351. b-ketoacyl synthetase (n-C18:1)
   15 NADPH + Acetyl-CoA + 22 H+ + 8 Malonyl-CoA => 7 H2O + 15 NADP + 9 CoA + 8 CO2 + octadecenoate  (cytosol)

352. biotin-carboxyl-carrier-protein:carbon-dioxide ligase (ADP-forming), EC 6.3.4.14
   ATP + H2CO3 + Holo-[carboxylase] => ADP + Phosphate + H+ + Carboxybiotin-carboxyl-carrier protein  (cytosol)
   Genes: peg__SBML_DOT__1544 [peg_._1544] and peg__SBML_DOT__1545 [peg_._1545] and peg__SBML_DOT__2165 [peg_._2165]

353. Acetyl-CoA:carbon-dioxide ligase (ADP-forming), EC 6.4.1.2
   Acetyl-CoA + Carboxybiotin-carboxyl-carrier protein <=> Malonyl-CoA + Holo-[carboxylase]  (cytosol)
   Genes: peg__SBML_DOT__51 [peg_._51] and peg__SBML_DOT__563 [peg_._563]